Phenylobacterium-zucineum (paromita98/RECONSTRUCTION-OF-GENOME-SCALE-METABOLIC-MODEL): photorespiration
Organism: Phenylobacterium zucineum
5 reactions and 3 genes.

- NAD + Glycolate => H+ + Glyoxalate + NADH in the cytosol. Glycolate:NAD+ oxidoreductase (EC 1.1.1.26), encoded by NC_011144_1_26441_27406.
- NAD + Glycerate <=> H+ + NADH + Hydroxypyruvate in the cytosol. D-Glycerate:NAD+ 2-oxidoreductase (EC 1.1.1.26), encoded by NC_011144_1_2241126_2240239 or NC_011144_1_26441_27406.
- ATP + Glycerate => H+ + ADP + 2-Phospho-D-glycerate in the cytosol. ATP:(R)-glycerate 2-phosphotransferase (EC 2.7.1.165), no gene assigned.
- H2O + Glycine + 5-10-Methylenetetrahydrofolate <=> L-Serine + Tetrahydrofolate in the cytosol. 5,10-Methylenetetrahydrofolate:glycine hydroxymethyltransferase (EC 2.1.2.1), encoded by NC_011144_1_1880385_1879099.
- L-Serine + H4MPT => H2O + Glycine + 5,10-Methylenetetrahydromethanopterin in the cytosol. 5,10-methylenetetrahydromethanopterin:glycine hydroxymethyltransferase (EC 2.1.2.1), encoded by NC_011144_1_1880385_1879099. Closed in the default model.